Pathway: Peptidoglycan biosynthesis - Salmonella enterica subsp. enterica serovar Gallinarum/pullorum CDC1983-67
KEGG pathway sega00550
Organism: Salmonella enterica subsp. enterica serovar Gallinarum/pullorum CDC1983-67 (Prokaryotes > Bacteria > Enterobacteria > Salmonella)
The steps and any description are KEGG's general ones. This genome's genes are matched to them by orthology.
Class: Metabolism > Glycan biosynthesis and metabolism

Peptidoglycan is a macromolecule made of long aminosugar strands cross-linked by short peptides. It forms the cell wall in bacteria surrounding the cytoplasmic membrane. The glycan strands are typically comprised of repeating N-acetylglucosamine (GlcNAc) and N-acetylmuramic acid (MurNAc) disaccharides. Each MurNAc is linked to a peptide of three to five amino acid residues. Disaccharide subunits are first assembled on the cytoplasmic side of the bacterial membrane on a polyisoprenoid anchor (lipid I and II). Polymerization of disaccharide subunits by transglycosylases and cross-linking of glycan strands by transpeptidases occur on the other side of the membrane. Bacterial cell wall biosynthesis inhibitors form a major class of antibiotics.

Reactions:
- UDP-N-acetyl-alpha-D-glucosamine => UDP-N-acetyl-3-(1-carboxyvinyl)-D-glucosamine. Phosphoenolpyruvate + UDP-N-acetyl-alpha-D-glucosamine <=> UDP-N-acetyl-3-(1-carboxyvinyl)-D-glucosamine + Orthophosphate (R00660, EC 2.5.1.7). Catalysed by UDP-N-acetylglucosamine 1-carboxyvinyltransferase: murA (SPUCDC_3303).
- UDP-N-acetyl-3-(1-carboxyvinyl)-D-glucosamine => UDP-N-acetylmuramate. UDP-N-acetylmuramate + NAD+ <=> UDP-N-acetyl-3-(1-carboxyvinyl)-D-glucosamine + NADH + H+ (R03191, EC 1.3.1.98). Catalysed by UDP-N-acetylmuramate dehydrogenase: murB (SPUCDC_3430).
- UDP-N-acetylmuramate => UDP-N-acetylmuramoyl-L-alanine. ATP + UDP-N-acetylmuramate + L-Alanine <=> ADP + Orthophosphate + UDP-N-acetylmuramoyl-L-alanine (R03193, EC 6.3.2.8). Catalysed by UDP-N-acetylmuramate--alanine ligase: murC (SPUCDC_0137).
- UDP-N-acetylmuramoyl-L-alanine => UDP-N-acetylmuramoyl-L-alanyl-D-glutamate. ATP + UDP-N-acetylmuramoyl-L-alanine + D-Glutamate <=> ADP + Orthophosphate + UDP-N-acetylmuramoyl-L-alanyl-D-glutamate (R02783, EC 6.3.2.9). Catalysed by UDP-N-acetylmuramoylalanine--D-glutamate ligase: murD (SPUCDC_0134).
- UDP-N-acetylmuramoyl-L-alanyl-gamma-D-glutamyl-L-lysine + D-Alanyl-D-alanine => UDPMurNAc(oyl-L-Ala-D-gamma-Glu-L-Lys-D-Ala-D-Ala). ATP + UDP-N-acetylmuramoyl-L-alanyl-gamma-D-glutamyl-L-lysine + D-Alanyl-D-alanine <=> ADP + Orthophosphate + UDPMurNAc(oyl-L-Ala-D-gamma-Glu-L-Lys-D-Ala-D-Ala) (R04573, EC 6.3.2.10). Catalysed by UDP-N-acetylmuramoyl-tripeptide--D-alanyl-D-alanine ligase: murF (SPUCDC_0132).
- UDPMurNAc(oyl-L-Ala-D-gamma-Glu-L-Lys-D-Ala-D-Ala) + di-trans,poly-cis-Undecaprenyl phosphate => MurAc(oyl-L-Ala-D-gamma-Glu-L-Lys-D-Ala-D-Ala)-diphospho-undecaprenol. UDPMurNAc(oyl-L-Ala-D-gamma-Glu-L-Lys-D-Ala-D-Ala) + di-trans,poly-cis-Undecaprenyl phosphate <=> UMP + MurAc(oyl-L-Ala-D-gamma-Glu-L-Lys-D-Ala-D-Ala)-diphospho-undecaprenol (R05629, EC 2.7.8.13). Catalysed by phospho-N-acetylmuramoyl-pentapeptide-transferase: mraY (SPUCDC_0133).
- MurAc(oyl-L-Ala-D-gamma-Glu-L-Lys-D-Ala-D-Ala)-diphospho-undecaprenol => Undecaprenyl-diphospho-N-acetylmuramoyl-(N-acetylglucosamine)-L-alanyl-gamma-D-glutamyl-L-lysyl-D-alanyl-D-alanine. MurAc(oyl-L-Ala-D-gamma-Glu-L-Lys-D-Ala-D-Ala)-diphospho-undecaprenol + UDP-N-acetyl-alpha-D-glucosamine <=> Undecaprenyl-diphospho-N-acetylmuramoyl-(N-acetylglucosamine)-L-alanyl-gamma-D-glutamyl-L-lysyl-D-alanyl-D-alanine + UDP (R05662, EC 2.4.1.227). Catalysed by UDP-N-acetylglucosamine--N-acetylmuramyl-(pentapeptide) pyrophosphoryl-undecaprenol N-acetylglucosamine transferase: murG (SPUCDC_0136).
- UDP-N-acetylmuramoyl-L-alanyl-D-glutamate => UDP-N-acetylmuramoyl-L-alanyl-gamma-D-glutamyl-meso-2,6-diaminopimelate. ATP + UDP-N-acetylmuramoyl-L-alanyl-D-glutamate + meso-2,6-Diaminoheptanedioate <=> ADP + Orthophosphate + UDP-N-acetylmuramoyl-L-alanyl-gamma-D-glutamyl-meso-2,6-diaminopimelate (R02788, EC 6.3.2.13). Catalysed by UDP-N-acetylmuramoyl-L-alanyl-D-glutamate--2,6-diaminopimelate ligase: murE (SPUCDC_0131).
- UDP-N-acetylmuramoyl-L-alanyl-gamma-D-glutamyl-meso-2,6-diaminopimelate + D-Alanyl-D-alanine => UDP-N-acetylmuramoyl-L-alanyl-D-glutamyl-6-carboxy-L-lysyl-D-alanyl-D-alanine. ATP + UDP-N-acetylmuramoyl-L-alanyl-gamma-D-glutamyl-meso-2,6-diaminopimelate + D-Alanyl-D-alanine <=> ADP + Orthophosphate + UDP-N-acetylmuramoyl-L-alanyl-D-glutamyl-6-carboxy-L-lysyl-D-alanyl-D-alanine (R04617, EC 6.3.2.10). Catalysed by UDP-N-acetylmuramoyl-tripeptide--D-alanyl-D-alanine ligase: murF.
- UDP-N-acetylmuramoyl-L-alanyl-D-glutamyl-6-carboxy-L-lysyl-D-alanyl-D-alanine + di-trans,poly-cis-Undecaprenyl phosphate => Undecaprenyl-diphospho-N-acetylmuramoyl-L-alanyl-D-glutamyl-meso-2,6-diaminopimeloyl-D-alanyl-D-alanine. UDP-N-acetylmuramoyl-L-alanyl-D-glutamyl-6-carboxy-L-lysyl-D-alanyl-D-alanine + di-trans,poly-cis-Undecaprenyl phosphate <=> UMP + Undecaprenyl-diphospho-N-acetylmuramoyl-L-alanyl-D-glutamyl-meso-2,6-diaminopimeloyl-D-alanyl-D-alanine (R05630, EC 2.7.8.13). Catalysed by phospho-N-acetylmuramoyl-pentapeptide-transferase: mraY.
- Undecaprenyl-diphospho-N-acetylmuramoyl-L-alanyl-D-glutamyl-meso-2,6-diaminopimeloyl-D-alanyl-D-alanine => Undecaprenyl-diphospho-N-acetylmuramoyl-(N-acetylglucosamine)-L-alanyl-D-glutamyl-meso-2,6-diaminopimeloyl-D-alanyl-D-alanine. Undecaprenyl-diphospho-N-acetylmuramoyl-L-alanyl-D-glutamyl-meso-2,6-diaminopimeloyl-D-alanyl-D-alanine + UDP-N-acetyl-alpha-D-glucosamine <=> Undecaprenyl-diphospho-N-acetylmuramoyl-(N-acetylglucosamine)-L-alanyl-D-glutamyl-meso-2,6-diaminopimeloyl-D-alanyl-D-alanine + UDP (R05032, EC 2.4.1.227). Catalysed by UDP-N-acetylglucosamine--N-acetylmuramyl-(pentapeptide) pyrophosphoryl-undecaprenol N-acetylglucosamine transferase: murG.
- UDP-N-acetyl-3-(1-carboxyvinyl)-D-glucosamine => UDP-N-acetylmuramate. UDP-N-acetylmuramate + NADP+ <=> UDP-N-acetyl-3-(1-carboxyvinyl)-D-glucosamine + NADPH + H+ (R03192, EC 1.3.1.98). Catalysed by UDP-N-acetylmuramate dehydrogenase: murB.
- D-Alanine <=> D-Alanyl-D-alanine. ATP + 2 D-Alanine <=> ADP + Orthophosphate + D-Alanyl-D-alanine (R01150, EC 6.3.2.4). Catalysed by D-alanine-D-alanine ligase: ddlA (SPUCDC_2578).
- trans,trans-Farnesyl diphosphate => di-trans,poly-cis-Undecaprenyl diphosphate. trans,trans-Farnesyl diphosphate + 8 Isopentenyl diphosphate <=> di-trans,poly-cis-Undecaprenyl diphosphate + 8 Diphosphate (R06447, EC 2.5.1.31). Catalysed by undecaprenyl diphosphate synthase: uppS (SPUCDC_0240).
- di-trans,poly-cis-Undecaprenyl diphosphate => di-trans,poly-cis-Undecaprenyl phosphate. di-trans,poly-cis-Undecaprenyl diphosphate + H2O <=> di-trans,poly-cis-Undecaprenyl phosphate + Orthophosphate (R05627, EC 3.6.1.27). Catalysed by undecaprenyl-diphosphatase: bacA (SPUCDC_3204); undecaprenyl-diphosphatase: ybjG (SPUCDC_2089).

Other genes on the map:
- ftsI (SPUCDC_0130): penicillin-binding protein 3 precursor [K03587; EC 3.4.16.4]
- ftsW (SPUCDC_0135): cell division protein FtsW [K03588; EC 2.4.99.28]
- mrcB (SPUCDC_0206): penicillin-binding protein 1b, peptidoglycan synthetase [K05365; EC 2.4.99.28, 3.4.16.4]
- pbpC (SPUCDC_0347): penicillin-binding protein 1C [K05367; EC 2.4.99.28]
- dacD (SPUCDC_0838): penicillin-binding protein [K07258; EC 3.4.16.4]
- SPUCDC_1653: penicillin-binding protein [K03587; EC 3.4.16.4]
- SPUCDC_1781: penicillin-binding protein [K05515; EC 3.4.16.4]
- dacC (SPUCDC_2091): D-alanyl-D-alanine carboxypeptidase [K07258; EC 3.4.16.4]
- mrdA (SPUCDC_2307): penicillin-binding protein 2 [K05515; EC 3.4.16.4]
- mrdB (SPUCDC_2308): rod shape-determining protein RodA [K05837; EC 2.4.99.28]
- dacA (SPUCDC_2310): D-alanine carboxypeptidase [K07258; EC 3.4.16.4]
- dacB (SPUCDC_3295): D-alanyl-D-alanine carboxypeptidase [K07259; EC 3.4.16.4, 3.4.21.-]
- mtgA (SPUCDC_3322): monofunctional biosynthetic peptidoglycan transglycosylase [K03814; EC 2.4.99.28]
- mrcA (SPUCDC_4074): penicillin-binding protein 1A [K05366; EC 2.4.99.28, 3.4.16.4]

Compounds on the reference map, across all species:
UDP-N-acetyl-alpha-D-glucosamine; D-Alanine; trans,trans-Farnesyl diphosphate; UDP-N-acetylmuramoyl-L-alanyl-D-glutamate; D-Alanyl-D-alanine; UDP-N-acetylmuramate; UDP-N-acetylmuramoyl-L-alanine; di-trans,poly-cis-Undecaprenyl diphosphate; UDP-N-acetyl-3-(1-carboxyvinyl)-D-glucosamine; UDPMurNAc(oyl-L-Ala-D-gamma-Glu-L-Lys-D-Ala-D-Ala); MurAc(oyl-L-Ala-D-gamma-Glu-L-Lys-D-Ala-D-Ala)-diphospho-undecaprenol; UDP-N-acetylmuramoyl-L-alanyl-gamma-D-glutamyl-meso-2,6-diaminopimelate; UDP-N-acetylmuramoyl-L-alanyl-D-glutamyl-6-carboxy-L-lysyl-D-alanyl-D-alanine; UDP-N-acetylmuramoyl-L-alanyl-gamma-D-glutamyl-L-lysine; Undecaprenyl-diphospho-N-acetylmuramoyl-(N-acetylglucosamine)-L-alanyl-gamma-D-glutamyl-L-lysyl-D-alanyl-D-alanine; Undecaprenyl-diphospho-N-acetylmuramoyl-(N-acetylglucosamine)-L-alanyl-D-isoglutaminyl-L-lysyl-D-alanyl-D-alanine; Undecaprenyl-diphospho-N-acetylmuramoyl-(N-acetylglucosamine)-L-alanyl-D-isoglutaminyl-L-lysyl-(glycyl)5-D-alanyl-D-alanine; Crosslinked peptidoglycan; Undecaprenyl-diphospho-N-acetylmuramoyl-L-alanyl-D-glutamyl-meso-2,6-diaminopimeloyl-D-alanyl-D-alanine; Undecaprenyl-diphospho-N-acetylmuramoyl-(N-acetylglucosamine)-L-alanyl-D-glutamyl-meso-2,6-diaminopimeloyl-D-alanyl-D-alanine; Undecaprenyl-diphospho-N-acetylmuramoyl-(N-acetylglucosamine)-L-alanyl-D-isoglutaminyl-L-lysyl-(glycyl)-D-alanyl-D-alanine; Undecaprenyl-diphospho-N-acetylmuramoyl-(N-acetylglucosamine)-L-alanyl-D-isoglutaminyl-L-lysyl-(glycyl)3-D-alanyl-D-alanine; Undecaprenyl-diphospho-N-acetylmuramoyl-(N-acetylglucosamine)-L-alanyl-gamma-D-glutamyl-L-lysyl-(L-alanyl-L-alanyl)-D-alanyl-D-alanine; Undecaprenyl-diphospho-N-acetylmuramoyl-(N-acetylglucosamine)-L-alanyl-gamma-D-glutamyl-L-lysyl-(L-alanyl)-D-alanyl-D-alanine; di-trans,poly-cis-Undecaprenyl phosphate; di-trans,poly-cis-Undecaprenol; UDP-N-acetyl-alpha-D-muramoyl-L-alanyl-L-glutamate

Related pathways:
- D-Amino acid metabolism; Amino sugar and nucleotide sugar metabolism; Terpenoid backbone biosynthesis
